A KEGG organism pathway
Organism: Rhodococcus sp. WMMA185 (Prokaryotes > Bacteria > Actinomycetota > Rhodococcus) (part 2 of 8)
Projected from a reference pathway through KEGG orthologs, so not all of it need apply to this organism.

## Reaction sequence 14
Step 2: Xanthosine 5'-phosphate <=> GMP. ATP + Xanthosine 5'-phosphate + Ammonia <=> AMP + Diphosphate + GMP (R01230, EC 6.3.5.2). Catalysed by GMP synthase (glutamine-hydrolysing): BFN03_03835. Alternatively: ATP + Xanthosine 5'-phosphate + L-Glutamine + H2O <=> AMP + Diphosphate + GMP + L-Glutamate (R01231, EC 6.3.5.2). Catalysed by GMP synthase (glutamine-hydrolysing): BFN03_03835.
Step 3: GMP <=> GDP. ATP + GMP <=> ADP + GDP (R00332, EC 2.7.4.8). Catalysed by guanylate kinase: BFN03_07340.
Step 4: GDP <=> GTP. ATP + GDP <=> ADP + GTP (R00330, EC 2.7.4.6). Catalysed by nucleoside-diphosphate kinase: BFN03_10615.

## Reaction sequence 15
Step 1: UMP <=> UDP. ATP + UMP <=> ADP + UDP (R00158, EC 2.7.4.22). Catalysed by uridylate kinase: BFN03_05790.
Step 2: UDP <=> UTP. ATP + UDP <=> ADP + UTP (R00156, EC 2.7.4.6). Catalysed by nucleoside-diphosphate kinase: BFN03_10615.
Step 3: UTP <=> CTP. ATP + UTP + Ammonia <=> ADP + Orthophosphate + CTP (R00571, EC 6.3.4.2). Catalysed by CTP synthase: BFN03_08745. Alternatively: ATP + UTP + L-Glutamine + H2O <=> ADP + Orthophosphate + CTP + L-Glutamate (R00573, EC 6.3.4.2). Catalysed by CTP synthase: BFN03_08745.
Step 4: CTP <=> CDP. ATP + CDP <=> ADP + CTP (R00570, EC 2.7.4.6). Catalysed by nucleoside-diphosphate kinase: BFN03_10615.

## Reaction sequence 16
Step 1: L-Aspartate <=> Iminoaspartate. L-Aspartate + Oxygen <=> Iminoaspartate + Hydrogen peroxide (R00481, EC 1.4.3.16). Catalysed by L-aspartate oxidase: BFN03_09250.
Step 2: Iminoaspartate <=> Quinolinate. Quinolinate + 2 H2O + Orthophosphate <=> Iminoaspartate + Glycerone phosphate (R04292, EC 2.5.1.72). Catalysed by quinolinate synthase: BFN03_09255.
Step 3: Quinolinate <=> Nicotinate D-ribonucleotide. Nicotinate D-ribonucleotide + Diphosphate + CO2 <=> Quinolinate + 5-Phospho-alpha-D-ribose 1-diphosphate (R03348, EC 2.4.2.19). Catalysed by nicotinate-nucleotide pyrophosphorylase (carboxylating): BFN03_09245.
Step 4: Nicotinate D-ribonucleotide <=> Deamino-NAD+. ATP + Nicotinate D-ribonucleotide <=> Diphosphate + Deamino-NAD+ (R03005, EC 2.7.7.18). Catalysed by nicotinate-nucleotide adenylyltransferase: BFN03_10540.
Step 5: Deamino-NAD+ <=> NAD+. ATP + Deamino-NAD+ + Ammonia <=> AMP + Diphosphate + NAD+ (R00189, EC 6.3.1.5). Catalysed by NAD+ synthase: BFN03_05050.

## Reaction sequence 17
Step 1: L-Valine <=> 3-Methyl-2-oxobutanoic acid. Reaction R01214 (BFN03_09935), as in step 5 of reaction sequence 4.
Step 2: 3-Methyl-2-oxobutanoic acid <=> 2-Dehydropantoate. 5,10-Methylenetetrahydrofolate + 3-Methyl-2-oxobutanoic acid + H2O <=> Tetrahydrofolate + 2-Dehydropantoate (R01226, EC 2.1.2.11). Catalysed by 3-methyl-2-oxobutanoate hydroxymethyltransferase: BFN03_10045.
Step 3: 2-Dehydropantoate <=> (R)-Pantoate. (R)-Pantoate + NADP+ <=> 2-Dehydropantoate + NADPH + H+ (R02472, EC 1.1.1.169). Catalysed by 2-dehydropantoate 2-reductase: BFN03_08330.
Step 4: New starting compound: L-Aspartate <=> beta-Alanine. L-Aspartate <=> beta-Alanine + CO2 (R00489, EC 4.1.1.11, 4.1.1.15). Catalysed by aspartate 1-decarboxylase: BFN03_15635; glutamate decarboxylase: BFN03_02935.
Step 5: (R)-Pantoate + beta-Alanine <=> Pantothenate. ATP + (R)-Pantoate + beta-Alanine <=> AMP + Diphosphate + Pantothenate (R02473, EC 6.3.2.1). Catalysed by pantoate--beta-alanine ligase: BFN03_15640.

## Reaction sequence 18
Step 1: Pantothenate <=> D-4'-Phosphopantothenate. ATP + Pantothenate <=> ADP + D-4'-Phosphopantothenate (R03018, EC 2.7.1.33). Catalysed by type I pantothenate kinase: BFN03_02180; type III pantothenate kinase: BFN03_15630.
Step 2: D-4'-Phosphopantothenate <=> (R)-4'-Phosphopantothenoyl-L-cysteine. CTP + D-4'-Phosphopantothenate + L-Cysteine <=> CMP + Diphosphate + (R)-4'-Phosphopantothenoyl-L-cysteine (R04231, EC 6.3.2.5). Catalysed by phosphopantothenoylcysteine decarboxylase / phosphopantothenate---cysteine ligase: BFN03_07350.
Step 3: (R)-4'-Phosphopantothenoyl-L-cysteine <=> Pantetheine 4'-phosphate. (R)-4'-Phosphopantothenoyl-L-cysteine <=> Pantetheine 4'-phosphate + CO2 (R03269, EC 4.1.1.36). Catalysed by phosphopantothenoylcysteine decarboxylase / phosphopantothenate---cysteine ligase: BFN03_07350.
Step 4: Pantetheine 4'-phosphate <=> Dephospho-CoA. ATP + Pantetheine 4'-phosphate <=> Diphosphate + Dephospho-CoA (R03035, EC 2.7.7.3). Catalysed by pantetheine-phosphate adenylyltransferase: BFN03_05505.
Step 5: Dephospho-CoA <=> CoA. ATP + Dephospho-CoA <=> ADP + CoA (R00130, EC 2.7.1.24). Catalysed by dephospho-CoA kinase: BFN03_08965.

## Reaction sequence 19
Step 1: Pimeloyl-[acyl-carrier protein] <=> 8-Amino-7-oxononanoate. Pimeloyl-[acyl-carrier protein] + L-Alanine <=> 8-Amino-7-oxononanoate + Acyl-carrier protein + CO2 (R10124, EC 2.3.1.47). Catalysed by 8-amino-7-oxononanoate synthase: BFN03_09340.
Step 2: New starting compound: Pimeloyl-CoA <=> 8-Amino-7-oxononanoate. Pimeloyl-CoA + L-Alanine <=> 8-Amino-7-oxononanoate + CoA + CO2 (R03210, EC 2.3.1.47). Catalysed by 8-amino-7-oxononanoate synthase: BFN03_09340.
Step 3: 8-Amino-7-oxononanoate <=> 7,8-Diaminononanoate. S-Adenosyl-L-methionine + 8-Amino-7-oxononanoate <=> S-Adenosyl-4-methylthio-2-oxobutanoate + 7,8-Diaminononanoate (R03231, EC 2.6.1.62). Catalysed by adenosylmethionine---8-amino-7-oxononanoate aminotransferase: BFN03_09345.
Step 4: 7,8-Diaminononanoate <=> Dethiobiotin. ATP + 7,8-Diaminononanoate + CO2 <=> ADP + Orthophosphate + Dethiobiotin (R03182, EC 6.3.3.3). Catalysed by dethiobiotin synthetase: BFN03_09335.
Step 5: Dethiobiotin <=> Biotin. Dethiobiotin + Sulfur donor + 2 S-Adenosyl-L-methionine + 2 e- + 2 H+ <=> Biotin + 2 L-Methionine + 2 5'-Deoxyadenosine (R01078, EC 2.8.1.6). Catalysed by biotin synthase: BFN03_09290.

## Reaction sequence 20
Step 1: Sulfate <=> Adenylyl sulfate. ATP + Sulfate <=> Diphosphate + Adenylyl sulfate (R00529, EC 2.7.7.4). Catalysed by bifunctional enzyme CysN/CysC: BFN03_11395; sulfate adenylyltransferase subunit 1: BFN03_10395; sulfate adenylyltransferase subunit 2: BFN03_10390, BFN03_11400.
Step 2: Adenylyl sulfate <=> 3'-Phosphoadenylyl sulfate. ATP + Adenylyl sulfate <=> ADP + 3'-Phosphoadenylyl sulfate (R00509, EC 2.7.1.25). Catalysed by bifunctional enzyme CysN/CysC: BFN03_11395.
Step 3: 3'-Phosphoadenylyl sulfate <=> Sulfite. Thioredoxin + 3'-Phosphoadenylyl sulfate <=> Thioredoxin disulfide + Sulfite + Adenosine 3',5'-bisphosphate (R02021, EC 1.8.4.8). Catalysed by phosphoadenosine phosphosulfate reductase: BFN03_10385.
Step 4: Sulfite <=> Hydrogen sulfide. Hydrogen sulfide + 3 NADP+ + 3 H2O <=> Sulfite + 3 NADPH + 3 H+ (R00858, EC 1.8.1.2). Catalysed by sulfite reductase (NADPH) flavoprotein alpha-component: BFN03_18075. Alternatively: Hydrogen sulfide + 6 Oxidized ferredoxin + 3 H2O <=> Sulfite + 6 Reduced ferredoxin + 6 H+ (R00859, EC 1.8.7.1). Catalysed by sulfite reductase (ferredoxin): BFN03_10380.

## Reaction sequence 21
Step 1: D-Galactonate <=> 2-Dehydro-3-deoxy-D-galactonate. D-Galactonate <=> 2-Dehydro-3-deoxy-D-galactonate + H2O (R03033, EC 4.2.1.6). Catalysed by galactonate dehydratase: BFN03_11085.
Step 2: 2-Dehydro-3-deoxy-D-galactonate <=> 2-Dehydro-3-deoxy-6-phospho-D-galactonate. ATP + 2-Dehydro-3-deoxy-D-galactonate <=> ADP + 2-Dehydro-3-deoxy-6-phospho-D-galactonate (R03387, EC 2.7.1.58). Catalysed by 2-dehydro-3-deoxygalactonokinase: BFN03_11075.
Step 3: 2-Dehydro-3-deoxy-6-phospho-D-galactonate <=> D-Glyceraldehyde 3-phosphate. 2-Dehydro-3-deoxy-6-phospho-D-galactonate <=> Pyruvate + D-Glyceraldehyde 3-phosphate (R01064, EC 4.1.2.21). Catalysed by 2-dehydro-3-deoxyphosphogalactonate aldolase: BFN03_11080.
Step 4: D-Glyceraldehyde 3-phosphate <=> 3-Phospho-D-glyceroyl phosphate. Reaction R01061 (BFN03_07430), as in step 6 of reaction sequence 5.
Step 5: 3-Phospho-D-glyceroyl phosphate <=> 3-Phospho-D-glycerate. Reaction R01512 (BFN03_07435), as in step 7 of reaction sequence 5.

## Reaction sequence 22
Step 1: Decaprenol phosphate + UDP-N-acetyl-D-glucosamine <=> GlcNAc-pyrophosphoryldecaprenol. UDP-N-acetyl-D-glucosamine + Decaprenol phosphate <=> UMP + GlcNAc-pyrophosphoryldecaprenol (R12075, EC 2.7.8.35). Catalysed by UDP-GlcNAc:undecaprenyl-phosphate/decaprenyl-phosphate GlcNAc-1-phosphate transferase: BFN03_11215.
Step 2: GlcNAc-pyrophosphoryldecaprenol + dTDP-L-rhamnose <=> Rhamnosyl-N-acetyl-glucosaminyl-decaprenyl diphosphate. dTDP-L-rhamnose + GlcNAc-pyrophosphoryldecaprenol <=> dTDP + Rhamnosyl-N-acetyl-glucosaminyl-decaprenyl diphosphate (R12077, EC 2.4.1.289). Catalysed by N-acetylglucosaminyl-diphospho-decaprenol L-rhamnosyltransferase: BFN03_04445.
Step 3: Rhamnosyl-N-acetyl-glucosaminyl-decaprenyl diphosphate + UDP-alpha-D-galactofuranose <=> Glycolipid 3. UDP-alpha-D-galactofuranose + Rhamnosyl-N-acetyl-glucosaminyl-decaprenyl diphosphate <=> UDP + Glycolipid 3 (R12078, EC 2.4.1.287). Catalysed by rhamnopyranosyl-N-acetylglucosaminyl-diphospho-decaprenol beta-1,3/1,4-galactofuranosyltransferase: BFN03_16885.
Step 4: Glycolipid 3 <=> Glycolipid 4. UDP-alpha-D-galactofuranose + Glycolipid 3 <=> UDP + Glycolipid 4 (R12079, EC 2.4.1.287). Catalysed by rhamnopyranosyl-N-acetylglucosaminyl-diphospho-decaprenol beta-1,3/1,4-galactofuranosyltransferase: BFN03_16885.
Step 5: Glycolipid 4 <=> Glycolipid 5. UDP-alpha-D-galactofuranose + Glycolipid 4 <=> UDP + Glycolipid 5 (R12080, EC 2.4.1.288). Catalysed by galactofuranosylgalactofuranosylrhamnosyl-N-acetylglucosaminyl-diphospho-decaprenol beta-1,5/1,6-galactofuranosyltransferase: BFN03_16900, BFN03_17135.

## Reaction sequence 23
Step 1: L-Glutamate <=> 4-Aminobutanoate. L-Glutamate <=> 4-Aminobutanoate + CO2 (R00261, EC 4.1.1.15). Catalysed by glutamate decarboxylase: BFN03_02935.
Step 2: 4-Aminobutanoate <=> Succinate semialdehyde. 4-Aminobutanoate + 2-Oxoglutarate <=> Succinate semialdehyde + L-Glutamate (R01648, EC 2.6.1.19). Catalysed by 4-aminobutyrate aminotransferase: BFN03_15175.
Step 3: Succinate semialdehyde <=> Succinate. Succinate semialdehyde + NAD+ + H2O <=> Succinate + NADH + H+ (R00713, EC 1.2.1.16). Catalysed by succinate-semialdehyde dehydrogenase / glutarate-semialdehyde dehydrogenase: BFN03_03310, BFN03_15180, BFN03_17495. Alternatively: Succinate semialdehyde + NADP+ + H2O <=> Succinate + NADPH + H+ (R00714, EC 1.2.1.16, 1.2.1.79). Catalysed by succinate-semialdehyde dehydrogenase / glutarate-semialdehyde dehydrogenase: BFN03_03310, BFN03_15180, BFN03_17495.

## Reaction sequence 24
Step 1: L-Methionine <=> S-Adenosyl-L-methionine. Orthophosphate + Diphosphate + S-Adenosyl-L-methionine <=> ATP + L-Methionine + H2O (R00177, EC 2.5.1.6). Catalysed by S-adenosylmethionine synthetase: BFN03_07355.
Step 2: S-Adenosyl-L-methionine <=> S-Adenosyl-L-homocysteine. S-Adenosyl-L-methionine + DNA cytosine <=> S-Adenosyl-L-homocysteine + 5-Methylcytosine in DNA (R04858, EC 2.1.1.37). Catalysed by DNA (cytosine-5)-methyltransferase 1: BFN03_16730.
Step 3: S-Adenosyl-L-homocysteine <=> L-Homocysteine. S-Adenosyl-L-homocysteine + H2O <=> Adenosine + L-Homocysteine (R00192, EC 3.13.2.1). Catalysed by adenosylhomocysteinase: BFN03_04520.
Step 4: L-Serine + L-Homocysteine <=> L-Cystathionine. L-Serine + L-Homocysteine <=> L-Cystathionine + H2O (R01290, EC 4.2.1.22). Catalysed by cystathionine beta-synthase: BFN03_02085.

## Reaction sequence 25
Step 1: alpha-D-Glucose <=> alpha-D-Glucose 6-phosphate. Reaction R01786 (BFN03_09645), as in step 1 of reaction sequence 5. Alternatively: Reaction R02189 (BFN03_06480), as in step 1 of reaction sequence 5.
Step 2: alpha-D-Glucose 6-phosphate <=> D-Glucose 1-phosphate. D-Glucose 1-phosphate <=> alpha-D-Glucose 6-phosphate (R00959, EC 5.4.2.2). Catalysed by phosphoglucomutase: BFN03_04925.
Step 3: D-Glucose 1-phosphate <=> UDP-glucose. UTP + D-Glucose 1-phosphate <=> Diphosphate + UDP-glucose (R00289, EC 2.7.7.9). Catalysed by UTP--glucose-1-phosphate uridylyltransferase: BFN03_01615.

## Reaction sequence 26
Step 1: Choline <=> Betaine aldehyde. Choline + Oxygen <=> Betaine aldehyde + Hydrogen peroxide (R01022, EC 1.1.3.17). Catalysed by choline oxidase: BFN03_11820.
Step 2: Betaine aldehyde <=> Betaine. Betaine aldehyde + NAD+ + H2O <=> Betaine + NADH + 2 H+ (R02565, EC 1.2.1.8). Catalysed by betaine-aldehyde dehydrogenase: BFN03_11815. Alternatively: Betaine aldehyde + NADP+ + H2O <=> Betaine + NADPH + 2 H+ (R02566, EC 1.2.1.8). Catalysed by betaine-aldehyde dehydrogenase: BFN03_11815. Alternatively: Betaine aldehyde + Oxygen + H2O <=> Betaine + Hydrogen peroxide (R08211, EC 1.1.3.17). Catalysed by choline oxidase: BFN03_11820.

## Reaction sequence 27
Step 1: Glycine + Lipoylprotein <=> [Protein]-S8-aminomethyldihydrolipoyllysine + CO2 (R03425, EC 1.4.4.2). Catalysed by glycine cleavage system P protein (glycine dehydrogenase): BFN03_08595.
Step 2: [Protein]-S8-aminomethyldihydrolipoyllysine + Tetrahydrofolate <=> Dihydrolipoylprotein + 5,10-Methylenetetrahydrofolate + Ammonia (R04125, EC 2.1.2.10). Catalysed by glycine cleavage system T protein (aminomethyltransferase): BFN03_19140.
Step 3: Dihydrolipoylprotein <=> Lipoylprotein. Dihydrolipoylprotein + NAD+ <=> Lipoylprotein + NADH + H+ (R03815, EC 1.8.1.4). Catalysed by dihydrolipoyl dehydrogenase: BFN03_13025, BFN03_19060.
Step 4: From the substrate of step 2: Glycine + Tetrahydrofolate <=> Ammonia + 5,10-Methylenetetrahydrofolate. Glycine + Tetrahydrofolate + NAD+ <=> 5,10-Methylenetetrahydrofolate + Ammonia + CO2 + NADH + H+ (R01221, EC 1.4.1.27). Catalysed by glycine cleavage system P protein (glycine dehydrogenase): BFN03_08595; dihydrolipoyl dehydrogenase: BFN03_13025, BFN03_19060; glycine cleavage system T protein (aminomethyltransferase): BFN03_19140.

## Reaction sequence 28
Step 1: D-Galactose <=> alpha-D-Galactose (R10619, EC 5.1.3.3). Catalysed by aldose 1-epimerase: BFN03_13810.
Step 2: alpha-D-Galactose <=> alpha-D-Galactose 1-phosphate. ATP + alpha-D-Galactose <=> ADP + alpha-D-Galactose 1-phosphate (R01092, EC 2.7.1.6). Catalysed by galactokinase: BFN03_01210.
Step 3: alpha-D-Galactose 1-phosphate + UDP-glucose <=> UDP-alpha-D-galactose + D-Glucose 1-phosphate. UDP-glucose + alpha-D-Galactose 1-phosphate <=> D-Glucose 1-phosphate + UDP-alpha-D-galactose (R00955, EC 2.7.7.12). Catalysed by UDPglucose--hexose-1-phosphate uridylyltransferase: BFN03_01215.
Step 4: UDP-alpha-D-galactose <=> UDP-glucose. UDP-glucose <=> UDP-alpha-D-galactose (R00291, EC 5.1.3.2). Catalysed by UDP-glucose 4-epimerase: BFN03_06410, BFN03_12680.

## Reaction sequence 29
Step 1: 3-Methyl-2-oxobutanoic acid + Acetyl-CoA <=> alpha-Isopropylmalate. alpha-Isopropylmalate + CoA <=> Acetyl-CoA + 3-Methyl-2-oxobutanoic acid + H2O (R01213, EC 2.3.3.13). Catalysed by 2-isopropylmalate synthase: BFN03_16390.
Step 2: alpha-Isopropylmalate => (2R,3S)-3-Isopropylmalate. alpha-Isopropylmalate <=> 2-Isopropylmaleate + H2O (R03968, EC 4.2.1.33). Catalysed by 3-isopropylmalate/(R)-2-methylmalate dehydratase large subunit: BFN03_05405; 3-isopropylmalate/(R)-2-methylmalate dehydratase small subunit: BFN03_05410. Then: (2R,3S)-3-Isopropylmalate <=> 2-Isopropylmaleate + H2O (R04001, EC 4.2.1.33). Catalysed by 3-isopropylmalate/(R)-2-methylmalate dehydratase large subunit: BFN03_05405; 3-isopropylmalate/(R)-2-methylmalate dehydratase small subunit: BFN03_05410.
Step 3: (2R,3S)-3-Isopropylmalate <=> 4-Methyl-2-oxopentanoate. (2R,3S)-3-Isopropylmalate + NAD+ <=> (2S)-2-Isopropyl-3-oxosuccinate + NADH + H+ (R04426, EC 1.1.1.85). Catalysed by 3-isopropylmalate dehydrogenase: BFN03_05370, BFN03_09000, BFN03_09025. Then: 4-Methyl-2-oxopentanoate + CO2 <=> (2S)-2-Isopropyl-3-oxosuccinate (R01652). Non-enzymatic.

## Reaction sequence 30
Step 1: D-Glucose 1-phosphate <=> dTDP-glucose. dTTP + D-Glucose 1-phosphate <=> Diphosphate + dTDP-glucose (R02328, EC 2.7.7.24). Catalysed by glucose-1-phosphate thymidylyltransferase: BFN03_16970.
Step 2: dTDP-glucose <=> dTDP-4-oxo-6-deoxy-D-glucose. dTDP-glucose <=> dTDP-4-oxo-6-deoxy-D-glucose + H2O (R06513, EC 4.2.1.46). Catalysed by dTDP-glucose 4,6-dehydratase: BFN03_16965.
Step 3: dTDP-4-oxo-6-deoxy-D-glucose <=> dTDP-4-dehydro-beta-L-rhamnose (R06514, EC 5.1.3.13). Catalysed by dTDP-4-dehydrorhamnose 3,5-epimerase: BFN03_16975.
Step 4: dTDP-4-dehydro-beta-L-rhamnose <=> dTDP-L-rhamnose. dTDP-L-rhamnose + NADP+ <=> dTDP-4-dehydro-beta-L-rhamnose + NADPH + H+ (R02777, EC 1.1.1.133). Catalysed by dTDP-4-dehydrorhamnose reductase: BFN03_04440.

## Reaction sequence 31 (genes listed for only part of it)
Step 1: D-Glucose 1-phosphate <=> UDP-glucose. Reaction R00289 (BFN03_01615), as in step 3 of reaction sequence 25.
Step 2: UDP-glucose <=> Amylose. UDP-glucose + Amylose <=> UDP + Amylose (R00292, EC 2.4.1.11). Catalysed by glycogen synthase: BFN03_05220.
Step 3: From the substrate of step 1: D-Glucose 1-phosphate <=> ADP-glucose. ATP + D-Glucose 1-phosphate <=> Diphosphate + ADP-glucose (R00948, EC 2.7.7.27). Catalysed by glucose-1-phosphate adenylyltransferase: BFN03_02765.
Step 4: ADP-glucose <=> Amylose. Reaction R02421. No gene is listed for this step.
Step 5: Amylose <=> Starch (R02110, EC 2.4.1.18). Catalysed by 1,4-alpha-glucan branching enzyme: BFN03_11065; 1,4-alpha-glucan branching enzyme: BFN03_05225.

## Reaction sequence 32
Step 1: Octanoyl-[acp] <=> [Lipoyl-carrier protein E2]-N6-octanoyl-L-lysine. Octanoyl-[acp] + Lipoyl-carrier protein E2 <=> [Lipoyl-carrier protein E2]-N6-octanoyl-L-lysine + Acyl-carrier protein (R12427, EC 2.3.1.181). Catalysed by lipoyl(octanoyl) transferase: BFN03_09960.
Step 2: [Lipoyl-carrier protein E2]-N6-octanoyl-L-lysine <=> Enzyme N6-(dihydrolipoyl)lysine. [Lipoyl-carrier protein E2]-N6-octanoyl-L-lysine + [Fe-S] cluster scaffold protein carrying a [4Fe-4S]2+ cluster + 2 S-Adenosyl-L-methionine + 2 Reduced [2Fe-2S] ferredoxin + 8 H+ <=> Enzyme N6-(dihydrolipoyl)lysine + [Fe-S] cluster scaffold protein + 2 Hydrogen sulfide + 4 Fe2+ + 2 L-Methionine + 2 5'-Deoxyadenosine + 2 Oxidized [2Fe-2S] ferredoxin (R12423, EC 2.8.1.8). Catalysed by lipoyl synthase: BFN03_09965.
Step 3: From the substrate of step 1: Octanoyl-[acp] <=> [Glycine cleavage system H]-N6-octanoyl-L-lysine. Octanoyl-[acp] + Glycine cleavage system H <=> [Glycine cleavage system H]-N6-octanoyl-L-lysine + Acyl-carrier protein (R12428, EC 2.3.1.181). Catalysed by lipoyl(octanoyl) transferase: BFN03_09960.
Step 4: [Glycine cleavage system H]-N6-octanoyl-L-lysine <=> Dihydrolipoylprotein. [Glycine cleavage system H]-N6-octanoyl-L-lysine + [Fe-S] cluster scaffold protein carrying a [4Fe-4S]2+ cluster + 2 S-Adenosyl-L-methionine + 2 Reduced [2Fe-2S] ferredoxin + 8 H+ <=> Dihydrolipoylprotein + [Fe-S] cluster scaffold protein + 2 Hydrogen sulfide + 4 Fe2+ + 2 L-Methionine + 2 5'-Deoxyadenosine + 2 Oxidized [2Fe-2S] ferredoxin (R12424, EC 2.8.1.8). Catalysed by lipoyl synthase: BFN03_09965.

## Reaction sequence 33
Step 1: L-Ornithine <=> L-Glutamate 5-semialdehyde. L-Ornithine + 2-Oxoglutarate <=> L-Glutamate 5-semialdehyde + L-Glutamate (R00667, EC 2.6.1.13). Catalysed by ornithine--oxo-acid transaminase: BFN03_03655.
Step 2: L-Glutamate 5-semialdehyde <=> (S)-1-Pyrroline-5-carboxylate. L-Glutamate 5-semialdehyde <=> (S)-1-Pyrroline-5-carboxylate + H2O (R03314). Non-enzymatic.
Step 3: (S)-1-Pyrroline-5-carboxylate <=> L-Proline. L-Proline + NAD+ <=> (S)-1-Pyrroline-5-carboxylate + NADH + H+ (R01248, EC 1.5.1.2). Catalysed by pyrroline-5-carboxylate reductase: BFN03_12690. Alternatively: L-Proline + NADP+ <=> (S)-1-Pyrroline-5-carboxylate + NADPH + H+ (R01251, EC 1.5.1.2). Catalysed by pyrroline-5-carboxylate reductase: BFN03_12690.
Step 4: L-Proline <=> (S)-1-Pyrroline-5-carboxylate. L-Proline + Quinone <=> (S)-1-Pyrroline-5-carboxylate + Hydroquinone (R01253, EC 1.5.5.2). Catalysed by proline dehydrogenase: BFN03_02660.

## Reaction sequence 34
Step 1: 3-Phospho-D-glycerate <=> 3-Phosphonooxypyruvate. 3-Phospho-D-glycerate + NAD+ <=> 3-Phosphonooxypyruvate + NADH + H+ (R01513, EC 1.1.1.95). Catalysed by D-3-phosphoglycerate dehydrogenase / 2-oxoglutarate reductase: BFN03_05365.
Step 2: 3-Phosphonooxypyruvate <=> O-Phospho-L-serine. O-Phospho-L-serine + 2-Oxoglutarate <=> 3-Phosphonooxypyruvate + L-Glutamate (R04173, EC 2.6.1.52). Catalysed by phosphoserine aminotransferase: BFN03_13830.
Step 3: O-Phospho-L-serine <=> L-Serine. O-Phospho-L-serine + H2O <=> L-Serine + Orthophosphate (R00582, EC 3.1.3.3). Catalysed by phosphoserine phosphatase: BFN03_05170.

## Reaction sequence 35
Step 1: Triacylglycerol <=> 1,2-Diacyl-sn-glycerol. Triacylglycerol + H2O <=> 1,2-Diacyl-sn-glycerol + Fatty acid (R02250, EC 3.1.1.3). Catalysed by triacylglycerol lipase: BFN03_12020, BFN03_15610.
Step 2: 1,2-Diacyl-sn-glycerol <=> 1-Acylglycerol. 1,2-Diacyl-sn-glycerol + H2O <=> 1-Acylglycerol + Fatty acid (R02687, EC 3.1.1.3). Catalysed by triacylglycerol lipase: BFN03_12020, BFN03_15610.
Step 3: 1-Acylglycerol <=> Glycerol. 1-Acylglycerol + H2O <=> Glycerol + Fatty acid (R01351, EC 3.1.1.23). Catalysed by acylglycerol lipase: BFN03_00240.

## Reaction sequence 36
Step 1: Nitrate <=> Nitrite. Nitrite + Acceptor + H2O <=> Nitrate + Reduced acceptor (R00798, EC 1.7.99.-). Catalysed by nitrate reductase / nitrite oxidoreductase, alpha subunit: BFN03_05685; nitrate reductase / nitrite oxidoreductase, beta subunit: BFN03_05690; nitrate reductase gamma subunit: BFN03_05700. Alternatively: Nitrate + Hydroquinone <=> Nitrite + Quinone + H2O (R09497, EC 1.7.5.1). Catalysed by nitrate reductase / nitrite oxidoreductase, alpha subunit: BFN03_05685; nitrate reductase / nitrite oxidoreductase, beta subunit: BFN03_05690; nitrate reductase gamma subunit: BFN03_05700.
Step 2: Nitrite <=> Ammonia. Ammonia + 3 NAD+ + 2 H2O <=> Nitrite + 3 NADH + 3 H+ (R00787, EC 1.7.1.15). Catalysed by nitrite reductase (NADH) large subunit: BFN03_04720; nitrite reductase (NADH) small subunit: BFN03_04725.

## Reaction sequence 37
Step 1: Pyruvate + Thiamin diphosphate => 2-(alpha-Hydroxyethyl)thiamine diphosphate. Pyruvate + Thiamin diphosphate <=> 2-(alpha-Hydroxyethyl)thiamine diphosphate + CO2 (R00014, EC 1.2.4.1, 2.2.1.6). Catalysed by pyruvate dehydrogenase E1 component subunit alpha: BFN03_15760; pyruvate dehydrogenase E1 component subunit beta: BFN03_15755; pyruvate dehydrogenase E1 component: BFN03_10175; acetolactate synthase I/II/III large subunit: BFN03_03325, BFN03_05350, BFN03_10415, BFN03_15440; acetolactate synthase I/III small subunit: BFN03_05355.
Step 2: 2-(alpha-Hydroxyethyl)thiamine diphosphate + Enzyme N6-(lipoyl)lysine <=> [Dihydrolipoyllysine-residue acetyltransferase] S-acetyldihydrolipoyllysine + Thiamin diphosphate (R03270, EC 1.2.4.1). Catalysed by pyruvate dehydrogenase E1 component subunit alpha: BFN03_15760; pyruvate dehydrogenase E1 component subunit beta: BFN03_15755; pyruvate dehydrogenase E1 component: BFN03_10175.
Step 3: [Dihydrolipoyllysine-residue acetyltransferase] S-acetyldihydrolipoyllysine => Acetyl-CoA + Enzyme N6-(dihydrolipoyl)lysine. Acetyl-CoA + Enzyme N6-(dihydrolipoyl)lysine <=> CoA + [Dihydrolipoyllysine-residue acetyltransferase] S-acetyldihydrolipoyllysine (R02569, EC 2.3.1.12). Catalysed by pyruvate dehydrogenase E2 component (dihydrolipoyllysine-residue acetyltransferase): BFN03_09950, BFN03_15750.
  Alternative to steps 1-3: Pyruvate <=> Acetyl-CoA. Pyruvate + CoA + NAD+ <=> Acetyl-CoA + CO2 + NADH + H+ (R00209, EC 1.2.1.104). Catalysed by pyruvate dehydrogenase E1 component subunit alpha: BFN03_15760; pyruvate dehydrogenase E1 component subunit beta: BFN03_15755; pyruvate dehydrogenase E1 component: BFN03_10175; dihydrolipoyl dehydrogenase: BFN03_13025, BFN03_19060; pyruvate dehydrogenase E2 component (dihydrolipoyllysine-residue acetyltransferase): BFN03_09950, BFN03_15750. Alternatively: 2 Reduced ferredoxin + Acetyl-CoA + CO2 + 2 H+ <=> 2 Oxidized ferredoxin + Pyruvate + CoA (R01196, EC 1.2.7.11). Catalysed by 2-oxoglutarate/2-oxoacid ferredoxin oxidoreductase subunit alpha: BFN03_00175; 2-oxoglutarate/2-oxoacid ferredoxin oxidoreductase subunit beta: BFN03_00180.
Step 4: Enzyme N6-(dihydrolipoyl)lysine <=> Enzyme N6-(lipoyl)lysine. Reaction R07618 (BFN03_13025, BFN03_19060), as in step 6 of reaction sequence 1.

## Reaction sequence 38
Step 1: Phosphatidate <=> CDP-diacylglycerol. CTP + Phosphatidate <=> Diphosphate + CDP-diacylglycerol (R01799, EC 2.7.7.41). Catalysed by phosphatidate cytidylyltransferase: BFN03_05800.
Step 2: CDP-diacylglycerol <=> Phosphatidylserine. CDP-diacylglycerol + L-Serine <=> CMP + Phosphatidylserine (R01800, EC 2.7.8.8). Catalysed by CDP-diacylglycerol---serine O-phosphatidyltransferase: BFN03_13115.
Step 3: Phosphatidylserine <=> Phosphatidylethanolamine. Phosphatidylserine <=> Phosphatidylethanolamine + CO2 (R02055, EC 4.1.1.65). Catalysed by phosphatidylserine decarboxylase: BFN03_13110.

## Reaction sequence 39
Step 1: Acetyl-CoA <=> Acetyl phosphate. Acetyl-CoA + Orthophosphate <=> CoA + Acetyl phosphate (R00230, EC 2.3.1.8). Catalysed by phosphate acetyltransferase: BFN03_13300.
Step 2: Acetyl phosphate <=> Acetate. ATP + Acetate <=> ADP + Acetyl phosphate (R00315, EC 2.7.2.1). Catalysed by acetate kinase: BFN03_13295.

## Reaction sequence 40 (genes listed for only part of it)
Step 1: Palmitoyl-CoA <=> trans-Hexadec-2-enoyl-CoA. Palmitoyl-CoA + FAD <=> trans-Hexadec-2-enoyl-CoA + FADH2 (R01279, EC 1.3.8.7, 1.3.8.8). Catalysed by acyl-CoA dehydrogenase: BFN03_04855, BFN03_05945, BFN03_11340, BFN03_12155, BFN03_19630; long-chain-acyl-CoA dehydrogenase: BFN03_06300.
Step 2: trans-Hexadec-2-enoyl-CoA <=> (S)-3-Hydroxyhexadecanoyl-CoA. (S)-3-Hydroxyhexadecanoyl-CoA <=> trans-Hexadec-2-enoyl-CoA + H2O (R04738, EC 4.2.1.17). Catalysed by enoyl-CoA hydratase: BFN03_05195, BFN03_11435, BFN03_17005.
Step 3: (S)-3-Hydroxyhexadecanoyl-CoA <=> 3-Oxopalmitoyl-CoA. Reaction R04737. No gene is listed for this step.
Step 4: 3-Oxopalmitoyl-CoA <=> Tetradecanoyl-CoA + Acetyl-CoA. Tetradecanoyl-CoA + Acetyl-CoA <=> CoA + 3-Oxopalmitoyl-CoA (R03991, EC 2.3.1.16). Catalysed by acetyl-CoA acyltransferase: BFN03_06585.
Step 5: Tetradecanoyl-CoA <=> trans-Tetradec-2-enoyl-CoA. Tetradecanoyl-CoA + FAD <=> trans-Tetradec-2-enoyl-CoA + FADH2 (R03990, EC 1.3.8.7, 1.3.8.8). Catalysed by acyl-CoA dehydrogenase: BFN03_04855, BFN03_05945, BFN03_11340, BFN03_12155, BFN03_19630; long-chain-acyl-CoA dehydrogenase: BFN03_06300.
Step 6: trans-Tetradec-2-enoyl-CoA <=> (S)-3-Hydroxytetradecanoyl-CoA. (S)-3-Hydroxytetradecanoyl-CoA <=> trans-Tetradec-2-enoyl-CoA + H2O (R04740, EC 4.2.1.17). Catalysed by enoyl-CoA hydratase: BFN03_05195, BFN03_11435, BFN03_17005.
Step 7: (S)-3-Hydroxytetradecanoyl-CoA <=> 3-Oxotetradecanoyl-CoA. Reaction R04739. No gene is listed for this step.
Step 8: 3-Oxotetradecanoyl-CoA <=> Lauroyl-CoA + Acetyl-CoA. Lauroyl-CoA + Acetyl-CoA <=> CoA + 3-Oxotetradecanoyl-CoA (R03858, EC 2.3.1.16). Catalysed by acetyl-CoA acyltransferase: BFN03_06585.
Step 9: Lauroyl-CoA <=> 2-trans-Dodecenoyl-CoA. Lauroyl-CoA + FAD <=> 2-trans-Dodecenoyl-CoA + FADH2 (R03857, EC 1.3.8.7, 1.3.8.8). Catalysed by acyl-CoA dehydrogenase: BFN03_04855, BFN03_05945, BFN03_11340, BFN03_12155, BFN03_19630; long-chain-acyl-CoA dehydrogenase: BFN03_06300.
Step 10: 2-trans-Dodecenoyl-CoA <=> (S)-3-Hydroxydodecanoyl-CoA. (S)-3-Hydroxydodecanoyl-CoA <=> 2-trans-Dodecenoyl-CoA + H2O (R04170, EC 4.2.1.17). Catalysed by enoyl-CoA hydratase: BFN03_05195, BFN03_11435, BFN03_17005.
Step 11: (S)-3-Hydroxydodecanoyl-CoA <=> 3-Oxododecanoyl-CoA. Reaction R04741. No gene is listed for this step.
Step 12: 3-Oxododecanoyl-CoA <=> Decanoyl-CoA + Acetyl-CoA. Decanoyl-CoA + Acetyl-CoA <=> CoA + 3-Oxododecanoyl-CoA (R04742, EC 2.3.1.16). Catalysed by acetyl-CoA acyltransferase: BFN03_06585.
Step 13: Decanoyl-CoA <=> trans-Dec-2-enoyl-CoA. Decanoyl-CoA + FAD <=> trans-Dec-2-enoyl-CoA + FADH2 (R04754, EC 1.3.8.7, 1.3.8.8). Catalysed by acyl-CoA dehydrogenase: BFN03_04855, BFN03_05945, BFN03_11340, BFN03_12155, BFN03_19630; long-chain-acyl-CoA dehydrogenase: BFN03_06300.
Step 14: trans-Dec-2-enoyl-CoA <=> (S)-Hydroxydecanoyl-CoA. (S)-Hydroxydecanoyl-CoA <=> trans-Dec-2-enoyl-CoA + H2O (R04744, EC 4.2.1.17). Catalysed by enoyl-CoA hydratase: BFN03_05195, BFN03_11435, BFN03_17005.
Step 15: (S)-Hydroxydecanoyl-CoA <=> 3-Oxodecanoyl-CoA. Reaction R04743. No gene is listed for this step.
Step 16: 3-Oxodecanoyl-CoA <=> Octanoyl-CoA + Acetyl-CoA. Octanoyl-CoA + Acetyl-CoA <=> CoA + 3-Oxodecanoyl-CoA (R03778, EC 2.3.1.16). Catalysed by acetyl-CoA acyltransferase: BFN03_06585.
Step 17: Octanoyl-CoA <=> trans-Oct-2-enoyl-CoA. Octanoyl-CoA + FAD <=> trans-Oct-2-enoyl-CoA + FADH2 (R03777, EC 1.3.8.7, 1.3.8.8). Catalysed by acyl-CoA dehydrogenase: BFN03_04855, BFN03_05945, BFN03_11340, BFN03_12155, BFN03_19630; long-chain-acyl-CoA dehydrogenase: BFN03_06300.
Step 18: trans-Oct-2-enoyl-CoA <=> (S)-3-Hydroxyoctanoyl-CoA. (S)-3-Hydroxyoctanoyl-CoA <=> trans-Oct-2-enoyl-CoA + H2O (R04746, EC 4.2.1.17). Catalysed by enoyl-CoA hydratase: BFN03_05195, BFN03_11435, BFN03_17005.
Step 19: (S)-3-Hydroxyoctanoyl-CoA <=> 3-Oxooctanoyl-CoA. Reaction R04745. No gene is listed for this step.
Step 20: 3-Oxooctanoyl-CoA <=> Hexanoyl-CoA + Acetyl-CoA. Hexanoyl-CoA + Acetyl-CoA <=> CoA + 3-Oxooctanoyl-CoA (R04747, EC 2.3.1.16). Catalysed by acetyl-CoA acyltransferase: BFN03_06585.
Step 21: Hexanoyl-CoA <=> trans-Hex-2-enoyl-CoA. Hexanoyl-CoA + FAD <=> trans-Hex-2-enoyl-CoA + FADH2 (R04751, EC 1.3.8.7, 1.3.8.8). Catalysed by acyl-CoA dehydrogenase: BFN03_04855, BFN03_05945, BFN03_11340, BFN03_12155, BFN03_19630; long-chain-acyl-CoA dehydrogenase: BFN03_06300.

The pathway described above: Metabolic pathways - Rhodococcus sp. WMMA185
KEGG pathway rhw01100
